Limonene and pinene degradation in an organism or community that the file does not name
Subsystem of target_model_Cluster22_t1pks (kaist-sbml/gem), a genome-scale metabolic model of an organism or community that the file does not name. It holds 5 reactions and 3 genes.

1. limonene-1,2-epoxide hydrolase
   limonene 1,2-epoxide + H2O <=> limonene-1,2-diol  (cytoplasm)
   Genes: XNR_RS14195

2. limonene-1,2-epoxide hydrolase
   H2O + a (4S)-1,2-epoxymenth-8-ene <=> (1R,2R,4S)-limonene-1,2-diol  (cytoplasm)
   Genes: XNR_RS14195

3. Aldehyde:NAD+ oxidoreductase
   NAD+ + perillyl aldehyde + H2O <=> NADH + perillate + 2 H+  (cytoplasm)
   Genes: XNR_RS19840

4. 3-hydroxy-2,6-dimethyl-5-methylene-heptanoyl-CoA hydro-lyase
   H2O + cis-2-Methyl-5-isopropylhexa-2,5-dienoyl-CoA <=> 3-Hydroxy-2,6-dimethyl-5-methylene-heptanoyl-CoA  (cytoplasm)
   Genes: XNR_RS00725

5. trans-2-Methyl-5-isopropylhexa-2,5-dienoyl-CoA hydro-lyase
   trans-2-Methyl-5-isopropylhexa-2,5-dienoyl-CoA + H2O <=> 3-Hydroxy-2,6-dimethyl-5-methylene-heptanoyl-CoA  (cytoplasm)
   Genes: XNR_RS00725